ecoli_k12 (kshitijtandon/fisabio-gapseq-workshop): dibenzofuran degradation
Organism: an organism or community that the file does not name
4 reactions and 1 gene.

reaction | equation | compartment | EC | gene rule | PMID
2,6-Dioxo-6-phenylhexa-3-enoate benzoylhydrolase | H2O + 2,6-Dioxo-6-phenylhexa-3-enoate → H+ + Benzoate + Oxopent-4-enoate | cytosol | 3.7.1.8 | NP_414883.5 | -
2-Hydroxy-6-oxo-6-(4'-chlorophenyl)-hexa-2,4-dienoate benzoylhydrolase | H2O + 2-Hydroxy-6-oxo-6-(4'-chlorophenyl)-hexa-2,4-dienoate → H+ + Oxopent-4-enoate + 4-Chlorobenzoate | cytosol | 3.7.1.8 | NP_414883.5 | -
2-hydroxy-6-oxo-6-(2-hydroxyphenyl)-hexa-2,4-dienoate benzoylhydrolase | H2O + 2-Hydroxy-6-oxo-6-(2-hydroxyphenyl)-hexa-2,4-dienoate → H+ + Oxopent-4-enoate + SALC | cytosol | 3.7.1.8 | NP_414883.5 | -
2-hydroxy-6-oxo-6-(2-hydroxyphenoxy)-hexa-2,4-dienoate benzoylhydrolase | H2O + 2-Hydroxy-6-oxo-6-(2-hydroxyphenoxy)-hexa-2,4-dienoate ⇌ H+ + Catechol + 2-Hydroxymuconate | cytosol | 3.7.1.8 | NP_414883.5 | -